GCF_964249565.1 (pascalaldo/bigg_models_data): Murein Biosynthesis
Organism: an organism or community that the file does not name
11 reactions and 6 genes.
The model file names no subsystems; reactions are grouped by the subsystem or pathway that their identifiers have in BiGG, VMH, KEGG or MetaCyc, so a group may be only a fragment of its pathway.

1. N-Acetylneuraminate pyruvate-lyase, EC 2.5.1.56
   N-Acetyl-D-mannosamine + H2O + Phosphoenolpyruvate ⇌ N-Acetylneuraminate + Phosphate  (cytosol)

2. Murein D,D-carboxypeptidase (murein5p3p) (periplasm), EC 3.4.16.4
   H2O + Two linked disacharide pentapeptide and tripeptide murein units (uncrosslinked, middle of chain) → D-Alanine + Two linked disacharide tetrapeptide and tripeptide murein units (uncrosslinked, middle of chain)  (periplasm)
   Genes: CLOINNGCF_964249565_02095

3. Murein polymerizing transglycosylase
   2 Undecaprenyl-diphospho-N-acetylmuramoyl-(N-acetylglucosamine)-L-ala-D-glu-meso-2,6-diaminopimeloyl-D-ala-D-ala [cytosol] → 2 H+ [cytosol] + Two linked disacharide pentapeptide murein units (uncrosslinked, middle of chain) [periplasm] + 2 Undecaprenyl diphosphate [cytosol]
   Genes: CLOINNGCF_964249565_13355 or CLOINNGCF_964249565_13915 or CLOINNGCF_964249565_17205 or CLOINNGCF_964249565_17365 or CLOINNGCF_964249565_20590 or (CLOINNGCF_964249565_13355 and CLOINNGCF_964249565_17205) or (CLOINNGCF_964249565_13355 and CLOINNGCF_964249565_17365) or (CLOINNGCF_964249565_13915 and CLOINNGCF_964249565_17365)

4. Murein crosslinking transpeptidase 1A:(A2pm->D-ala) (periplasm)
   Two linked disacharide pentapeptide murein units (uncrosslinked, middle of chain) → D-Alanine + Two disacharide linked murein units, pentapeptide crosslinked tetrapeptide (A2pm->D-ala) (middle of chain)  (periplasm)
   Genes: CLOINNGCF_964249565_17205 or CLOINNGCF_964249565_17365

5. Murein D,D-carboxypeptidase (murein5px4p) (periplasm), EC 3.4.16.4
   H2O + Two disacharide linked murein units, pentapeptide crosslinked tetrapeptide (A2pm->D-ala) (middle of chain) → D-Alanine + Two disacharide linked murein units, tetrapeptide corsslinked tetrapeptide (A2pm->D-ala) (middle of chain)  (periplasm)
   Genes: CLOINNGCF_964249565_02095

6. Murein crosslinking transpeptidase 1B:(A2pm->A2pm) (periplasm)
   Two linked disacharide pentapeptide murein units (uncrosslinked, middle of chain) → D-Alanyl-D-alanine + Two disacharide linked murein units, pentapeptide corsslinked tripeptide (A2pm->A2pm) (middle of chain)  (periplasm)
   Genes: CLOINNGCF_964249565_17205 or CLOINNGCF_964249565_17365

7. Murein D,D-carboxypeptidase (murein5p5p) (periplasm), EC 3.4.16.4
   H2O + Two linked disacharide pentapeptide murein units (uncrosslinked, middle of chain) → D-Alanine + Two linked disacharide pentapeptide and tetrapeptide murein units (uncrosslinked, middle of chain)  (periplasm)
   Genes: CLOINNGCF_964249565_02095

8. Murein D,D-carboxypeptidase (murein5p4p) (periplasm), EC 3.4.16.4
   H2O + Two linked disacharide pentapeptide and tetrapeptide murein units (uncrosslinked, middle of chain) → D-Alanine + Two linked disacharide tetrapeptide murein units (uncrosslinked, middle of chain)  (periplasm)
   Genes: CLOINNGCF_964249565_02095

9. Murein polymerizing transglycosylase 2 (three linked units)
   Two linked disacharide pentapeptide murein units (uncrosslinked, middle of chain) [periplasm] + Undecaprenyl-diphospho-N-acetylmuramoyl-(N-acetylglucosamine)-L-ala-D-glu-meso-2,6-diaminopimeloyl-D-ala-D-ala [cytosol] → H+ [cytosol] + Three linked disacharide pentapeptide murein units (uncrosslinked, middle of chain) [periplasm] + Undecaprenyl diphosphate [cytosol]
   Genes: CLOINNGCF_964249565_13355 or CLOINNGCF_964249565_13915 or CLOINNGCF_964249565_17205 or CLOINNGCF_964249565_17365 or (CLOINNGCF_964249565_13355 and CLOINNGCF_964249565_17205) or (CLOINNGCF_964249565_13355 and CLOINNGCF_964249565_17365) or (CLOINNGCF_964249565_13915 and CLOINNGCF_964249565_17365)

10. Murein crosslinking transpeptidase 1A:(A2pm->D-ala) (periplasm)
   Three linked disacharide pentapeptide murein units (uncrosslinked, middle of chain) → 2 D-Alanine + Three disacharide linked murein units (pentapeptide crosslinked tetrapeptide (A2pm->D-ala) tetrapeptide corsslinked tetrapeptide (A2pm->D-ala)) (middle of chain)  (periplasm)
   Genes: CLOINNGCF_964249565_17205 or CLOINNGCF_964249565_17365

11. Murein D,D-carboxypeptidase (murein5px4px4p) (periplasm), EC 3.4.16.4
   H2O + Three disacharide linked murein units (pentapeptide crosslinked tetrapeptide (A2pm->D-ala) tetrapeptide corsslinked tetrapeptide (A2pm->D-ala)) (middle of chain) → D-Alanine + Three disacharide linked murein units (tetrapeptide crosslinked tetrapeptide (A2pm->D-ala) & tetrapeptide corsslinked tetrapeptide (A2pm->D-ala)) (middle of chain)  (periplasm)
   Genes: CLOINNGCF_964249565_02095